Mitsuokella_SEED_model (itsamit/BovineGut): Pentose phosphate pathway
Organism: an organism or community that the file does not name
14 reactions and 16 genes.
The model file names no subsystems; reactions are grouped by the subsystem or pathway that their identifiers have in BiGG, VMH, KEGG or MetaCyc, so a group may be only a fragment of its pathway.

- ATP + D-Ribose <=> ADP + H+ + ribose-5-phosphate in the cytosol_0. ATP:D-ribose 5-phosphotransferase (EC 2.7.1.15), encoded by fig|6666666.1104745.peg.818 or fig|6666666.1104745.peg.857 or fig|6666666.1104745.peg.2093.
- ATP + ribose-5-phosphate <=> AMP + H+ + PRPP in the cytosol_0. ATP D ribose 5 phosphate diphosphotransferase (EC 2.7.6.1), encoded by fig|6666666.1104745.peg.892.
- Glyceraldehyde3-phosphate + Sedoheptulose7-phosphate <=> ribose-5-phosphate + D-Xylulose5-phosphate in the cytosol_0. Sedoheptulose 7 phosphate D glyceraldehyde 3 phosphate glycolaldehyde transferase (EC 2.2.1.1), encoded by fig|6666666.1104745.peg.1234.
- Ribose 1-phosphate <=> ribose-5-phosphate in the cytosol_0. D-Ribose 1,5-phosphomutase (EC 5.4.2.2, 5.4.2.7), encoded by fig|6666666.1104745.peg.2583.
- ribose-5-phosphate <=> D-Ribulose5-phosphate in the cytosol_0. D-ribose-5-phosphate aldose-ketose-isomerase (EC 5.3.1.6), no gene assigned.
- D-Ribulose5-phosphate <=> D-Xylulose5-phosphate in the cytosol_0. D-Ribulose-5-phosphate 3-epimerase (EC 5.1.3.1), encoded by fig|6666666.1104745.peg.2430 or fig|6666666.1104745.peg.190 or fig|6666666.1104745.peg.1726.
- ATP + 2-keto-3-deoxygluconate <=> ADP + H+ + 2-Keto-3-deoxy-6-phosphogluconate in the cytosol_0. ATP:2-dehydro-3-deoxy-D-gluconate 6-phosphotransferase (EC 2.7.1.178, 2.7.1.45), encoded by fig|6666666.1104745.peg.2257.
- 2-Keto-3-deoxy-6-phosphogluconate <=> Pyruvate + Glyceraldehyde3-phosphate in the cytosol_0. 2 dehydro 3 deoxy D gluconate 6 phosphate D glyceraldehyde 3 phosphate lyase (EC 4.1.2.-, 4.1.2.14), encoded by (fig|6666666.1104745.peg.2252) and (fig|6666666.1104745.peg.2252).
- deoxyribose-5-phosphate <=> Acetaldehyde + Glyceraldehyde3-phosphate in the cytosol_0. 2 deoxy D ribose 5 phosphate acetaldehyde lyase D glyceraldehyde 3 phosphate forming (EC 4.1.2.4), encoded by fig|6666666.1104745.peg.2582 or fig|6666666.1104745.peg.860.
- ATP + Glycerate <=> ADP + H+ + 2-Phospho-D-glycerate in the cytosol_0. ATP R glycerate 2 phosphotransferase (EC 2.7.1.-, 2.7.1.165, 2.7.1.31), encoded by fig|6666666.1104745.peg.1572.
- deoxyribose-1-phosphate <=> deoxyribose-5-phosphate in the cytosol_0. 2-Deoxy-D-ribose 1-phosphate 1,5-phosphomutase (EC 5.4.2.7), encoded by fig|6666666.1104745.peg.2583.
- ADP + H+ + deoxyribose-5-phosphate <=> ATP + Thyminose in the cytosol_0. Deoxyribokinase (EC 2.7.1.15), encoded by fig|6666666.1104745.peg.2093 or fig|6666666.1104745.peg.818 or fig|6666666.1104745.peg.857.
- ATP + GLCN <=> ADP + H+ + 6-Phospho-D-gluconate in the cytosol_0. ATP:D-Gluconate 6-phosphotransferase (EC 2.7.1.12), encoded by fig|6666666.1104745.peg.2704 or fig|6666666.1104745.peg.2704.
- NADP + 6-Phospho-D-gluconate => NADPH + CO2 + D-Ribulose5-phosphate in the cytosol_0. 6-Phospho-D-gluconate:NADP+ 2-oxidoreductase (decarboxylating) (EC 1.1.1.351, 1.1.1.44), encoded by fig|6666666.1104745.peg.2705.

Genes: fig|6666666.1104745.peg.2252, fig|6666666.1104745.peg.818, fig|6666666.1104745.peg.857, fig|6666666.1104745.peg.2093, fig|6666666.1104745.peg.2257, fig|6666666.1104745.peg.2430, fig|6666666.1104745.peg.190, fig|6666666.1104745.peg.1726, fig|6666666.1104745.peg.1572, fig|6666666.1104745.peg.2583, fig|6666666.1104745.peg.2582, fig|6666666.1104745.peg.860, fig|6666666.1104745.peg.892, fig|6666666.1104745.peg.2705, fig|6666666.1104745.peg.1234, fig|6666666.1104745.peg.2704